One subsystem of AGORA2 Acinetobacter radioresistens DSM 6976, a genome-scale metabolic model of Acinetobacter radioresistens DSM 6976, version 2.01: 18 reactions and 25 genes.

- Citrate <-> cis-Aconitate + H2O in the cytosol. aconitase (half-reaction A, Citrate hydro-lyase) (EC 4.2.1.3), encoded by F939_RS08460 or ((WP_005023454.1 or F939_RS02885) and F939_RS08460).
- cis-Aconitate + H2O <-> Isocitrate in the cytosol. aconitase (half-reaction B, Isocitrate hydro-lyase) (EC 4.2.1.3), encoded by F939_RS08460 or ((WP_005023454.1 or F939_RS02885) and F939_RS08460).
- Isocitrate + NADP+ -> 2-Oxoglutarate + CO2 + NADPH in the cytosol. Isocitrate Dehydrogenase (NADP) (EC 1.1.1.42), encoded by 981334.4.984_7.peg or 981334.4.987_10.peg or 981334.4.987_10.peg.
- 2-Oxoglutarate + H+ + Thiamine diphosphate -> 3-Carboxy-1-hydroxypropyl-ThPP + CO2 in the cytosol. 2-oxoglutarate dehydrogenase (EC 1.2.4.2), encoded by 981334.4.1255_11.peg or 981334.4.1256_12.peg or 981334.4.1257_13.peg.
- 3-Carboxy-1-hydroxypropyl-ThPP + lipoamide <-> S-Succinyldihydrolipoamide + Thiamine diphosphate in the cytosol. 3-Carboxy-1-hydroxypropyl-ThPP:lipoamide (EC 1.2.4.2), encoded by 981334.4.1255_11.peg or 981334.4.1256_12.peg or 981334.4.1257_13.peg.
- Isocitrate -> glyoxylate + Succinate in the cytosol. Isocitrate lyase (EC 4.1.3.1), encoded by 981334.4.198_41.peg.
- FAD + Succinate -> FADH2 + Fumarate in the cytosol. succinate dehydrogenase, no gene assigned.
- Fumarate + Ubiquinol-8 -> Ubiquinone-8 + Succinate in the cytosol. fumarate reductase (EC 1.3.99.1), no gene assigned.
- Ubiquinone-8 + Succinate -> Fumarate + Ubiquinol-8 in the cytosol. succinate dehydrogenase (irreversible) (EC 1.3.5.2), encoded by 981334.4.1251_29.peg or 981334.4.1252_33.peg.
- Fumarate + H2O <-> L-malate in the cytosol. Fumarase (EC 4.2.1.2), encoded by 981334.4.1356_36.peg or 981334.4.411_34.peg.
- L-malate + NAD+ <-> H+ + NADH + Oxaloacetate in the cytosol. Malate Dehydrogenase (EC 1.1.1.299, 1.1.1.37), encoded by 981334.4.742_38.peg.
- ITP(3-) + Oxaloacetate -> CO2 + IDP(3-) + Phosphoenolpyruvate in the cytosol. ITP oxaloacetate carboxy lyase adding ITP phosphoenolpyruvate forming, irreversible, encoded by F939_RS00400.
- Citrate + CoA + H+ <-> Acetyl-CoA + H2O + Oxaloacetate in the cytosol. Oxaloacetate synthase, reversible (EC 2.3.3.1, 2.3.3.3, 4.1.3.7), encoded by 981334.4.1250.peg.
- L-malate + NAD+ -> CO2 + NADH + Pyruvate in the cytosol. malic enzyme (NAD) (EC 1.1.1.38), encoded by WP_005023691.1 or F939_RS03435.
- Menaquinone 8 + Succinate -> Fumarate + Menaquinol 8 in the cytosol. succinate dehydrogenase (irreversible) (menaquinone8), encoded by 981334.4.1251_29.peg or 981334.4.1252_33.peg.
- ATP + CoA + Succinate <-> ADP + phosphate + Succinyl-CoA in the cytosol. succinyl-CoA synthetase (ADP-forming) (EC 6.2.1.5), encoded by 981334.4.1258_21.peg or 981334.4.1259_20.peg.
- dihydrolipoamide + Succinyl-CoA -> S-Succinyldihydrolipoamide + CoA in the cytosol. succinyl-CoA:enzyme N6-(dihydrolipoyl)lysine S-succinyltransferase, irreversible, encoded by 981334.4.1255_11.peg or 981334.4.1256_12.peg or 981334.4.1257_13.peg.
- FADH2 + Ubiquinone-8 <-> FAD + Ubiquinol-8 in the cytosol. succinate dehyrdogenase (EC 1.3.99.1), encoded by (F939_RS06785 and (F939_RS06780 or WP_005025008.1)) or F939_RS06770 or F939_RS06775.

Genes: 981334.4.1255_11.peg, 981334.4.1256_12.peg, 981334.4.1257_13.peg, F939_RS08460, WP_005023454.1, F939_RS02885, 981334.4.1356_36.peg, 981334.4.411_34.peg, 981334.4.984_7.peg, 981334.4.987_10.peg, 981334.4.198_41.peg, 981334.4.742_38.peg, WP_005023691.1, F939_RS03435, F939_RS00400, 981334.4.1250.peg, F939_RS06785, F939_RS06780, WP_005025008.1, F939_RS06770, F939_RS06775, 981334.4.1251_29.peg, 981334.4.1252_33.peg, 981334.4.1258_21.peg, 981334.4.1259_20.peg

Subsystem: Citric acid cycle